Starch and sucrose metabolism in Burkholderia gladioli
Subsystem of Burkholderia.gladioli_14_model (LanCong07/maize), a genome-scale metabolic model of Burkholderia gladioli. It holds 6 reactions and 2 genes.
The model file names no subsystems; reactions are grouped by the subsystem or pathway that their identifiers have in BiGG, VMH, KEGG or MetaCyc, so a group may be only a fragment of its pathway.

- ATP + Maltose ⇌ ADP + H+ + Alpha-maltose 1-phosphate in the cytosol. RXN-12960, encoded by bin3_fa_35.
- 2 Alpha-maltose 1-phosphate → Glycogen 4 units linear glucan + 2 Phosphate in the cytosol. Maltosyltransferase  4 units specific, no gene assigned.
- Glycogen 4 units linear glucan → Branching glycogen 4 units in the cytosol. 1 4 alpha glucan branching enzyme  glyg4n   bglyg4n, no gene assigned.
- Branching glycogen 4 units → Glycogen 4 units linear glucan in the cytosol. Glycogen debranching enzyme  bglyg4n   glyg4n, encoded by bin3_fa_47.
- Branching glycogen 4 units + H2O → Maltotetraose in the cytosol. Isoamylase, encoded by bin3_fa_47.
- Beta D Glucose 1 phosphate → D-Glucose 6-phosphate in the cytosol. PGMT_2, no gene assigned.

Genes: bin3_fa_47, bin3_fa_35